# Cardiolipin Biosynthesis CL(12:0/i-13:0/i-13:0/i-18:0) (SMP0267764)

Organism: Mus musculus
Category: Metabolite Pathway / Metabolic

## Summary
Cardiolipin (CL) is an important component of the inner mitochondrial membrane where it constitutes about 20% of the total lipid composition. It is essential for the optimal function of numerous enzymes that are involved in mitochondrial energy metabolism (Wikipedia). Cardiolipin biosynthesis occurs mainly in the mitochondria, but there also exists an alternative synthesis route for CDP-diacylglycerol that takes place in the endoplasmic reticulum. This second route may supplement this pathway. All membrane-localized enzymes are coloured dark green in the image. First, dihydroxyacetone phosphate (or glycerone phosphate) from glycolysis is used by the cytosolic enzyme glycerol-3-phosphate dehydrogenase [NAD(+)] to synthesize sn-glycerol 3-phosphate. Second, the mitochondrial outer membrane enzyme glycerol-3-phosphate acyltransferase esterifies an acyl-group to the sn-1 position of sn-glycerol 3-phosphate to form 1-acyl-sn-glycerol 3-phosphate (lysophosphatidic acid or LPA). Third, the enzyme 1-acyl-sn-glycerol-3-phosphate acyltransferase converts LPA into phosphatidic acid (PA or 1,2-diacyl-sn-glycerol 3-phosphate) by esterifying an acyl-group to the sn-2 position of the glycerol backbone. PA is then transferred to the inner mitochondrial membrane to continue cardiolipin synthesis. Fourth, magnesium-dependent phosphatidate cytidylyltransferase catalyzes the conversion of PA into CDP-diacylglycerol. Fifth, CDP-diacylglycerol--glycerol-3-phosphate 3-phosphatidyltransferase synthesizes phosphatidylglycerophosphate (PGP). Sixth, phosphatidylglycerophosphatase and protein-tyrosine phosphatase dephosphorylates PGP to form phosphatidylglycerol (PG). Last, cardiolipin synthase catalyzes the synthesis of cardiolipin by transferring a phosphatidyl group from a second CDP-diacylglycerol to PG. It requires a divalent metal cation cofactor.

## References
PMID 3027100, PMID 3755721, PMID 3015943, PMID 1721057, PMID 16682971, PMID 16141072